One subsystem of AGORA 1.03 Campylobacter concisus 13826, a genome-scale metabolic model of Campylobacter concisus 13826: 10 reactions and 8 genes.

- apoprotein + CoA -> acyl carrier protein + H+ + adenosine 3,5-bismonophosphate(4-) in the cytosol. acyl-carrier protein synthase (EC 2.7.8.7), encoded by 6666666.58931.peg.1141.
- 3-methyl-2-oxobutanoate + H2O + 5,10-Methylenetetrahydrofolate -> 2-Dehydropantoate + 5,6,7,8-Tetrahydrofolate in the cytosol. 3-methyl-2-oxobutanoate hydroxymethyltransferase (EC 2.1.2.11), encoded by 6666666.58931.peg.1448.
- 2-Dehydropantoate + H+ + NADPH <-> NADP+ + (R)-Pantoate in the cytosol. 2 dehydropantoate 2 reductase, encoded by 6666666.58931.peg.1382.
- beta-alanine + ATP + (R)-Pantoate -> AMP + H+ + (R)-Pantothenate + Diphosphate in the cytosol. pantothenate synthase (EC 6.3.2.1), encoded by 6666666.58931.peg.1236.
- ATP + (R)-Pantothenate -> D-4-Phosphopantothenate + ADP + H+ in the cytosol. Pantothenate Kinase (EC 2.7.1.33), encoded by 6666666.58931.peg.1692.
- D-4-Phosphopantothenate + ATP + L-cysteine -> N-((R)-4-Phosphopantothenoyl)-L-cysteine + AMP + H+ + Diphosphate in the cytosol. Phosphopantothenate-Cysteine Ligase (EC 6.3.2, 6.3.2.5), encoded by 6666666.58931.peg.764.
- N-((R)-4-Phosphopantothenoyl)-L-cysteine + H+ -> CO2 + Pantetheine 4-phosphate in the cytosol. Phosphopantothenoylcysteine Decarboxylase (EC 4.1.1.36), encoded by 6666666.58931.peg.764 and 6666666.58931.peg.764.
- ATP + H+ + Pantetheine 4-phosphate -> Dephospho-CoA + Diphosphate in the cytosol. Phosphopantetheine Adenylyltransferase (Ec 2.7.7.3), encoded by 6666666.58931.peg.1057.
- ATP + Dephospho-CoA -> ADP + CoA + H+ in the cytosol. Dephospho Coenzyme A Kinase (EC 2.7.1.24), encoded by 6666666.58931.peg.52.
- D-4-Phosphopantothenate + CTP + L-cysteine -> N-((R)-4-Phosphopantothenoyl)-L-cysteine + CMP + H+ + Diphosphate in the cytosol. (R)-4-Phosphopantothenate:L-Cysteine Ligase Ec:6.3.2.5, encoded by 6666666.58931.peg.764.

Subsystem: CoA synthesis